# Protein export - Campylobacter jejuni subsp. jejuni IA3902
KEGG pathway cji03060
Organism: Campylobacter jejuni subsp. jejuni IA3902 (Prokaryotes > Bacteria > Campylobacterota > Campylobacter)
The steps and any description are KEGG's general ones. This genome's genes are matched to them by orthology.
Class: Genetic Information Processing > Folding, sorting and degradation

[Genes]
secY (CJSA_1597): preprotein translocase subunit SecY [K03076]
secE (CJSA_0442): preprotein translocase subunit SecE [K03073]
secG (CJSA_0212): preprotein translocase subunit SecG [K03075]
secD (CJSA_1035): preprotein translocase subunit SecD [K03072]
secF (CJSA_1034): preprotein translocase subunit SecF [K03074]
yajC (CJSA_1036): preprotein translocase subunit YajC [K03210]
CJSA_0903: putative inner membrane protein translocase component YidC [K03217]
secA (CJSA_0887): preprotein translocase subunit SecA [K03070; EC 7.4.2.8]
ffh (CJSA_0673): signal recognition particle protein [K03106; EC 3.6.5.4]
CJSA_CjSRP1: Bacterial signal recognition particle RNA [K01983]
ftsY (CJSA_1144): putative signal recognition particle protein [K03110]
tatA (CJSA_1114): Sec-independent protein translocase (TatA/E-like protein) [K03116]
tatB (CJSA_0547): sec-independent translocase [K03117]
tatC (CJSA_0546): Sec-independent protein translocase TatC [K03118]
lepP (CJSA_0811): signal peptidase I [K03100; EC 3.4.21.89]
lspA (CJSA_0334): lipoprotein signal peptidase [K03101; EC 3.4.23.36]
